Spirodela_polyrhiza_SEED_model (dengxiao01/model_contorl): genome-scale metabolic model of Spirodela polyrhiza
File Spolyrhiza-v2.sbml in the GitHub repository dengxiao01/model_contorl.

The model has 1121 reactions, 1179 metabolites and 607 genes. Metabolites by compartment: stroma_0 349, cytosol_0 331, mitochondria_0 185, peroxisome_0 118, endoplasmic_Reticulum_0 62, nucleus_0 54, extracellular_0 30, vacuole_0 24, Golgi_0 13, cell_Wall_0 12, mitochondria_IMMem_0 1.
The model file names no subsystems; reactions are grouped by the subsystem or pathway that their identifiers have in BiGG, VMH, KEGG or MetaCyc, so a group may be only a fragment of its pathway.

Subsystems (reactions, genes):
- Transport: 248, 38
- Reactions with no subsystem: 59, 33
- Pyrimidine metabolism: 59, 24
- Purine metabolism: 46, 29
- Glycolysis / Gluconeogenesis: 45, 74
- Phenylpropanoid biosynthesis: 32, 13
- Cysteine and methionine metabolism: 25, 26
- Arginine and proline metabolism: 25, 10
- Fatty acid biosynthesis: 25, 18
- Glycine, serine and threonine metabolism: 24, 20
- Terpenoid backbone biosynthesis: 24, 15
- Nicotinate and nicotinamide metabolism: 22, 10
- Alanine, aspartate and glutamate metabolism: 21, 22
- Ubiquinone and other terpenoid-quinone biosynthesis: 21, 19
- Phenylalanine, tyrosine and tryptophan biosynthesis: 18, 22
- Exchange and demand reactions: 18, 0
- Pentose phosphate pathway: 17, 18
- Citrate cycle (TCA cycle): 16, 17
- Glyoxylate and dicarboxylate metabolism: 15, 17
- Riboflavin metabolism: 15, 8
- Vitamin B6 metabolism: 14, 3
- One carbon pool by folate: 14, 12
- Folate biosynthesis: 14, 4
- superpathway of fatty acid biosynthesis II (plant): 12, 8
- Thiamine metabolism: 11, 5
- Starch and sucrose metabolism: 10, 19
- Histidine metabolism: 10, 8
- Pantothenate and CoA biosynthesis: 9, 6
- long-chain fatty acid activation: 9, 6
- Valine, leucine and isoleucine degradation: 9, 1
- Valine, leucine and isoleucine biosynthesis: 8, 7
- Carbon fixation in photosynthetic organisms: 7, 12
- Glutathione metabolism: 7, 4
- Phenylalanine metabolism: 7, 7
- Pyruvate metabolism: 6, 6
- suberin monomers biosynthesis: 6, 3
- C4 photosynthetic carbon assimilation cycle, NADP-ME type: 6, 0
- Cutin, suberine and wax biosynthesis: 6, 5
- fatty acid elongation -- saturated: 6, 2
- (aminomethyl)phosphonate degradation: 5, 8
- Lysine biosynthesis: 5, 5
- oleate biosynthesis I (plants): 5, 13
- oxygenic photosynthesis: 5, 24
- superpathway of acetyl-CoA biosynthesis: 5, 4
- Pentose and glucuronate interconversions: 4, 7
- Sulfur metabolism: 4, 4
- Flavonoid biosynthesis: 4, 4
- C4 photosynthetic carbon assimilation cycle, NAD-ME type: 4, 0
- 2-oxoisovalerate decarboxylation to isobutanoyl-CoA: 4, 3
- ubiquinol-9 biosynthesis (prokaryotic): 4, 2
- superpathway of branched chain amino acid biosynthesis: 4, 2
- NAD/NADH phosphorylation and dephosphorylation: 3, 2
- Nitrogen metabolism: 3, 1
- Cyanoamino acid metabolism: 3, 2
- Biotin metabolism: 3, 1
- ophiobolin F biosynthesis: 3, 2
- octane oxidation: 3, 6
- fatty acid salvage: 3, 6
- heterolactic fermentation: 3, 3
- phytyl diphosphate biosynthesis: 3, 0
- cis-vaccenate biosynthesis: 3, 7
- 2-oxoglutarate decarboxylation to succinyl-CoA: 3, 5
- L-methionine biosynthesis I: 3, 4
- ubiquinol-9 biosynthesis (eukaryotic): 3, 1
- chlorophyll a biosynthesis II: 3, 0
- monolignol glucosides biosynthesis: 3, 0
- gamma-linolenate biosynthesis II (animals): 3, 6
- molybdenum cofactor biosynthesis: 3, 2
- thioredoxin pathway: 3, 3
- C4 photosynthetic carbon assimilation cycle, PEPCK type: 3, 0
- itaconate biosynthesis I: 3, 0
- Fatty Acid Degradation: 2, 3
- Glycerophospholipid metabolism: 2, 3
- Amino sugar and nucleotide sugar metabolism: 2, 3
- Galactose metabolism: 2, 4
- Ascorbate and aldarate metabolism: 2, 1
- Fructose and mannose metabolism: 2, 3
- biotin biosynthesis I: 2, 4
- superpathway of purine nucleotides de novo biosynthesis II: 2, 2
- pyrimidine deoxyribonucleotides de novo biosynthesis III: 2, 2
- L-methionine biosynthesis II (plants): 2, 0
- superpathway of ammonia assimilation (plants): 2, 2
- pyridoxal 5'-phosphate biosynthesis II: 2, 1
- phylloquinol biosynthesis: 2, 1
- cutin biosynthesis: 2, 1
- thiazole biosynthesis III (eukaryotes): 2, 1
- assimilatory sulfate reduction II: 2, 2
- ribose phosphorylation: 2, 1
- sucrose degradation II (sucrose synthase): 2, 3
- pyruvate fermentation to ethanol II: 1, 3
- superpathway of chorismate metabolism: 1, 0
- S-methyl-L-methionine cycle: 1, 1
- Fatty acid elongation: 1, 0
- N-glucosylnicotinate metabolism: 1, 0
- Synthesis and degradation of ketone bodies: 1, 1
- Tyrosine metabolism: 1, 1
- L-lysine biosynthesis I: 1, 1
- beta-Alanine metabolism: 1, 1
- ATP biosynthesis: 1, 6
- superpathway of histidine, purine, and pyrimidine biosynthesis: 1, 1
- sporopollenin precursors biosynthesis: 1, 0
- Biosynthesis of unsaturated fatty acids: 1, 0
- glycerol-3-phosphate to cytochrome bo oxidase electron transfer: 1, 1
- L-methionine salvage from L-homocysteine: 1, 2
- aerobic respiration I (cytochrome c): 1, 3
- superpathway of cytosolic glycolysis (plants), pyruvate dehydrogenase and TCA cycle: 1, 5
- nitrate reduction II (assimilatory): 1, 1
- mannitol degradation II: 1, 2
- mixed acid fermentation: 1, 3
- plastoquinol-9 biosynthesis I: 1, 2
- UDP-beta-L-arabinose biosynthesis II (from beta-L-arabinose): 1, 2
- luteolin biosynthesis: 1, 3
- pyridine nucleotide cycling (plants): 1, 1
- methylerythritol phosphate pathway II: 1, 1
- 5'-deoxyadenosine degradation I: 1, 0

Biomass reaction Plant Leaf Core auto biomass: 30 H2O [cytosol_0] + 30.027 ATP [cytosol_0] + 0.0003 NAD [cytosol_0] + 0.00015 NADH [cytosol_0] + 0.0001 NADPH [cytosol_0] + 0.00013 NADP [cytosol_0] + 0.000136 CoA [cytosol_0] + 0.0001 FAD [cytosol_0] + 0.0001 Pyridoxal phosphate [cytosol_0] + 0.000543 S-Adenosyl-L-methionine [cytosol_0] + 0.13 L-Glutamate [cytosol_0] + 0.0757 Oxaloacetate [cytosol_0] + 0.15 Glycine [cytosol_0] + 0.161 L-Alanine [cytosol_0] + 0.026 GTP [cytosol_0] + 0.096 L-Lysine [cytosol_0] + 0.098 L-Aspartate [cytosol_0] + 0.0001 FMN [cytosol_0] + 0.11 L-Arginine [cytosol_0] + 0.026 CTP [cytosol_0] + 0.071 L-Glutamine [cytosol_0] + 0.1 L-Serine [cytosol_0] + 0.0001 TPP [cytosol_0] + 0.049 L-Methionine [cytosol_0] + 0.027 UTP [cytosol_0] + 0.024 L-Tryptophan [cytosol_0] + 0.074 L-Phenylalanine [cytosol_0] + 0.049 L-Tyrosine [cytosol_0] + 0.13 Glycerol-3-phosphate [cytosol_0] + 0.029 L-Cysteine [cytosol_0] + 0.0001 Tetrahydrofolate [cytosol_0] + 0.21 Cl- [cytosol_0] + 0.0001 BIOT [cytosol_0] + 0.172 L-Leucine [cytosol_0] + 0.03 dATP [cytosol_0] + 0.038 L-Histidine [cytosol_0] + 0.0001 5-10-Methylenetetrahydrofolate [cytosol_0] + 0.096 L-Proline [cytosol_0] + 0.037 L-Malate [cytosol_0] + 0.056 L-Asparagine [cytosol_0] + 0.013 Citrate [cytosol_0] + 0.127 L-Valine [cytosol_0] + 0.039 L-Lactate [cytosol_0] + 0.096 L-Threonine [cytosol_0] + 0.766 UDP-xylose [cytosol_0] + 0.0001 10-Formyltetrahydrofolate [cytosol_0] + 0.307 K+ [cytosol_0] + 0.329 Palmitate [cytosol_0] + 0.026 dGTP [cytosol_0] + 0.083 L-Isoleucine [cytosol_0] + 0.086 cis-Aconitate [cytosol_0] + 0.0001 5-Methyltetrahydrofolate [cytosol_0] + 0.0001 5-10-Methenyltetrahydrofolate [cytosol_0] + 0.026 dCTP [cytosol_0] + 0.03 TTP [cytosol_0] + 0.015 Oleate [cytosol_0] + 0.55 4-Coumarate [cytosol_0] + 0.001 Phosphopantetheine [cytosol_0] + 0.076 Ferulate [cytosol_0] + 0.011 ocdca [cytosol_0] + 0.0001 5-Formyltetrahydrofolate [cytosol_0] + 0.000975 Phytonadiol [stroma_0] + 0.0377 beta-D-Ribofuranose [cytosol_0] + 0.000155 Plastoquinol-9 [cytosol_0] + 1.59 ALPHA-D-GLUCOSE [cytosol_0] + 0.0001 2,3-dimethoxy-5-methyl-6-[(2E,6E,10E,14E,18E,22E,26E,30E)-3,7,11,15,19,23,27,31,35-nonamethylhexatriaconta-2,6,10,14,18,22,26,30,34-nonaen-1-yl]benzene-1,4-diol [cytosol_0] + 0.2271 FRUCTOSE [cytosol_0] => 30 ADP [cytosol_0] + 30 Phosphate [cytosol_0] + 0.218 PPi [cytosol_0] + 0.766 UDP [cytosol_0] + 30 H+ [cytosol_0] + Biomass [cytosol_0]

Biomass reaction Plant Leaf auto biomass: 30 H2O [cytosol_0] + 30.027 ATP [cytosol_0] + 0.0003 NAD [cytosol_0] + 0.00015 NADH [cytosol_0] + 0.0001 NADPH [cytosol_0] + 0.00013 NADP [cytosol_0] + 0.000136 CoA [cytosol_0] + 0.0001 FAD [cytosol_0] + 0.0001 Pyridoxal phosphate [cytosol_0] + 0.000543 S-Adenosyl-L-methionine [cytosol_0] + 0.13 L-Glutamate [cytosol_0] + 0.0757 Oxaloacetate [cytosol_0] + 0.15 Glycine [cytosol_0] + 0.161 L-Alanine [cytosol_0] + 0.026 GTP [cytosol_0] + 0.096 L-Lysine [cytosol_0] + 0.098 L-Aspartate [cytosol_0] + 0.0001 FMN [cytosol_0] + 0.11 L-Arginine [cytosol_0] + 0.026 CTP [cytosol_0] + 0.071 L-Glutamine [cytosol_0] + 0.1 L-Serine [cytosol_0] + 0.0001 TPP [cytosol_0] + 0.0066 L-Ascorbate [cytosol_0] + 0.049 L-Methionine [cytosol_0] + 0.027 UTP [cytosol_0] + 0.024 L-Tryptophan [cytosol_0] + 0.074 L-Phenylalanine [cytosol_0] + 0.049 L-Tyrosine [cytosol_0] + 0.13 Glycerol-3-phosphate [cytosol_0] + 0.029 L-Cysteine [cytosol_0] + 0.0001 Tetrahydrofolate [cytosol_0] + 0.21 Cl- [cytosol_0] + 0.0001 BIOT [cytosol_0] + 0.172 L-Leucine [cytosol_0] + 0.03 dATP [cytosol_0] + 0.038 L-Histidine [cytosol_0] + 0.0001 5-10-Methylenetetrahydrofolate [cytosol_0] + 0.096 L-Proline [cytosol_0] + 0.037 L-Malate [cytosol_0] + 0.056 L-Asparagine [cytosol_0] + 0.013 Citrate [cytosol_0] + 0.127 L-Valine [cytosol_0] + 0.039 L-Lactate [cytosol_0] + 0.096 L-Threonine [cytosol_0] + 0.766 UDP-xylose [cytosol_0] + 0.0001 10-Formyltetrahydrofolate [cytosol_0] + 0.307 K+ [cytosol_0] + 0.329 Palmitate [cytosol_0] + 0.026 dGTP [cytosol_0] + 0.083 L-Isoleucine [cytosol_0] + 0.086 cis-Aconitate [cytosol_0] + 0.0001 5-Methyltetrahydrofolate [cytosol_0] + 0.0001 5-10-Methenyltetrahydrofolate [cytosol_0] + 0.026 dCTP [cytosol_0] + 0.03 TTP [cytosol_0] + 0.015 Oleate [cytosol_0] + 0.55 4-Coumarate [cytosol_0] + 0.001 Phosphopantetheine [cytosol_0] + 0.076 Ferulate [cytosol_0] + 0.011 ocdca [cytosol_0] + 0.0026 beta-Carotene [cytosol_0] + 0.00033 Vitamin E [cytosol_0] + 0.0001 5-Formyltetrahydrofolate [cytosol_0] + 0.000975 Phytonadiol [stroma_0] + 0.0377 beta-D-Ribofuranose [cytosol_0] + 0.000155 Plastoquinol-9 [cytosol_0] + 1.59 ALPHA-D-GLUCOSE [cytosol_0] + 0.0001 2,3-dimethoxy-5-methyl-6-[(2E,6E,10E,14E,18E,22E,26E,30E)-3,7,11,15,19,23,27,31,35-nonamethylhexatriaconta-2,6,10,14,18,22,26,30,34-nonaen-1-yl]benzene-1,4-diol [cytosol_0] + 0.2271 FRUCTOSE [cytosol_0] => 30 ADP [cytosol_0] + 30 Phosphate [cytosol_0] + 0.218 PPi [cytosol_0] + 0.766 UDP [cytosol_0] + 30 H+ [cytosol_0] + Biomass [cytosol_0]